Carbon fixation pathways in prokaryotes in Francisella tularensis subsp. tularensis TIGB03
Subsystem of Path2Models BMID000000140913, a genome-scale metabolic model of Francisella tularensis subsp. tularensis TIGB03. It holds 22 reactions and 33 genes.
The model assigns no subsystems; reactions are grouped by the KEGG pathway of their KEGG reaction, so a group may be only a fragment of its pathway. Arrows are two-way because the pipeline did not curate directions.

reaction | equation | compartment | EC | gene rule | PMID
MNXR4958_i: Succinate:CoA ligase (ADP-forming) | ADP + phosphate + succinyl-CoA(5-) ⇌ CoA + succinate(2-) + ATP | intracellular | 6.2.1.4, 6.2.1.5 | FTU_0553 or FTU_0554 | -
MNXR55430_i: Succinate:(acceptor) oxidoreductase | H(+) + succinate(2-) + FAD ⇌ H(+) + FADH2 + fumarate(2-) | intracellular | 1.3.5.1, 1.3.99.1 | FTU_0068 or FTU_0069 or FTU_0070 or FTU_0071 | -
MNXR2338_i: (S)-malate hydro-lyase (fumarate-forming) | H2O + fumarate(2-) ⇌ (S)-malate | intracellular | 4.2.1.2 | FTU_0286 or FTU_0369 or FTU_1608 | -
MNXR3464_i: (S)-malate:NAD+ oxidoreductase | H(+) + NADH(2-) + oxaloacetate ⇌ NAD(+) + (S)-malate | intracellular | 1.1.1.299, 1.1.1.37, 1.1.1.38 | FTU_0582 | -
MNXR14596_i: succinyl-CoA:malate CoA-transferase | succinyl-CoA(5-) + (S)-malate ⇌ (S)-malyl-CoA + succinate(2-) | intracellular | 2.8.3.- | FTU_0553 or FTU_0554 | -
MNXR2899_i: (S)-3-Hydroxybutanoyl-CoA:NAD+ oxidoreductase | H(+) + NADH(2-) + acetoacetyl-CoA(4-) ⇌ (S)-3-hydroxybutanoyl-CoA(4-) + NAD(+) | intracellular | 1.1.1.157, 1.1.1.211, 1.1.1.35 | FTU_1545 | -
MNXR30609_i: isocitrate hydro-lyase (cis-aconitate-forming) | H2O + cis-aconitate(3-) ⇌ isocitrate(3-) | intracellular | 4.2.1.3 | FTU_0083 | -
MNXR31729_i: Isocitrate:NADP+ oxidoreductase (decarboxylating) | CO(2) + 2-oxoglutarate + NADPH ⇌ NADP(+) + isocitrate(3-) | intracellular | 1.1.1.42 | FTU_1541 | -
MNXR3642_i: 5,10-methylenetetrahydrofolate:NADP+ oxidoreductase | (6R)-5,10-methylenetetrahydrofolate + NADP(+) ⇌ (6R)-5,10-methenyltetrahydrofolate + NADPH | intracellular | 1.5.1.5 | FTU_0931 | -
MNXR3641_i: 5,10-Methenyltetrahydrofolate 5-hydrolase (decyclizing) | H2O + (6R)-5,10-methenyltetrahydrofolate ⇌ H(+) + 10-formyltetrahydrofolate(2-) | intracellular | 3.5.4.9, 6.3.4.3 | FTU_0931 | -
MNXR2319_i: Formate:tetrahydrofolate ligase (ADP-forming) | ATP + formate + (6S)-5,6,7,8-tetrahydrofolate ⇌ 10-formyltetrahydrofolate(2-) + ADP + phosphate | intracellular | 3.5.4.9, 6.3.4.3 | FTU_0190 or FTU_0934 or FTU_1768 | -
MNXR6148_i: formate:NADP+ oxidoreductase | formate + NADP(+) ⇌ CO(2) + NADPH | intracellular | 1.2.1.2, 1.2.1.43 | FTU_1702 | -
MNXR56605_i: pyruvate:ferredoxin 2-oxidoreductase (CoA-acetylating) | H(+) + CO(2) + reduced ferredoxin + acetyl-CoA(4-) ⇌ CoA + oxidized ferredoxin + pyruvate | intracellular | 1.2.7.-, 1.2.7.1 | FTU_1498 or FTU_1499 or FTU_1500 | -
MNXR3972_i: 2-oxoglutarate:ferredoxin oxidoreductase (decarboxylating) | 2 H(+) + CO(2) + 2 reduced ferredoxin + succinyl-CoA(5-) ⇌ CoA + 2 oxidized ferredoxin + 2-oxoglutarate | intracellular | 1.2.7.3 | FTU_0072 or FTU_0073 or FTU_1498 | -
MNXR4389_i: ATP:pyruvate,phosphate phosphotransferase | pyruvate + ATP + phosphate ⇌ H(+) + diphosphate(3-) + AMP + phosphoenolpyruvate | intracellular | 2.7.9.1 | FTU_0233 | -
MNXR4381_i: phosphate:oxaloacetate carboxy-lyase (adding phosphate;phosphoenolpyruvate-forming) | H(+) + oxaloacetate + phosphate ⇌ CO(2) + H2O + phosphoenolpyruvate | intracellular | 4.1.1.31 | FTU_0500 | -
MNXR4414_i: ATP:pyruvate,water phosphotransferase | H2O + pyruvate + ATP ⇌ 2 H(+) + AMP + phosphoenolpyruvate + phosphate | intracellular | 2.7.9.2 | FTU_1390 | -
MNXR443_i: citrate hydro-lyase (cis-aconitate-forming) | H2O + cis-aconitate(3-) ⇌ citrate | intracellular | 4.2.1.3, 4.2.1.4 | FTU_0083 | -
MNXR389_i: acetyl-CoA:oxaloacetate C-acetyltransferase [(pro-S)-carboxymethyl-forming, ADP-phosphorylating] | CoA + citrate + ATP ⇌ acetyl-CoA(4-) + oxaloacetate + ADP + phosphate | intracellular | 2.3.3.8, 4.1.3.6 | FTU_0067 | -
MNXR4502_i: acetyl-CoA:phosphate acetyltransferase | CoA + acetyl phosphate(2-) ⇌ acetyl-CoA(4-) + phosphate | intracellular | 2.3.1.8 | FTU_1756 | -
MNXR358_i: Acetyl-CoA:carbon-dioxide ligase (ADP-forming) | H(+) + malonyl-CoA(5-) + ADP + phosphate ⇌ acetyl-CoA(4-) + ATP + bicarbonate | intracellular | 6.4.1.2 | FTU_0429 or FTU_0523 or FTU_0524 or FTU_1513 | -
MNXR390_i: ATP:acetate phosphotransferase | acetyl phosphate(2-) + ADP ⇌ acetate + ATP | intracellular | 2.7.2.1, 2.7.2.15 | FTU_1755 | -